Glutamate Metabolism in Escherichia coli str. K-12 substr. MG1655
Subsystem of ala_ana (SBRG/MetPath), a genome-scale metabolic model of Escherichia coli str. K-12 substr. MG1655. It holds 6 reactions and 11 genes.

reaction | equation | compartment | EC | gene rule | PMID
GLUNpp: Glutaminase | L-Glutamine + H2O -> L-Glutamate + Ammonium | periplasm | 1.4.1.13, 1.4.7.1, 3.5.1.2 | ansB | -
GLNS: Glutamine synthetase | ATP + L-Glutamate + Ammonium -> ADP + L-Glutamine + H+ + Phosphate | cytosol | 6.3.1.2 | glnA or puuA | -
GLUN: Glutaminase | L-Glutamine + H2O -> L-Glutamate + Ammonium | cytosol | 1.4.1.13, 1.4.7.1, 3.5.1.2 | pabB or glsA or glsB | -
GLUDC: Glutamate Decarboxylase | L-Glutamate + H+ -> 4-Aminobutanoate + CO2 | cytosol | 4.1.1.15 | gadA or gadB | -
GLUDy: Glutamate dehydrogenase (NADP) | L-Glutamate + H2O + NADP+ <-> 2-Oxoglutarate + H+ + NADPH + Ammonium | cytosol | 1.4.1.13, 1.4.1.3, 1.4.1.4 | gdhA | -
GLUSy: Glutamate synthase (NADPH) | 2-Oxoglutarate + L-Glutamine + H+ + NADPH -> 2 L-Glutamate + NADP+ | cytosol | 1.4.1.13 | gltB and gltD | -

Genes: glnA, puuA, gadA, gadB, gdhA, pabB, glsA, glsB, ansB, gltB, gltD